One subsystem of bin_006 (David-Lee86/min-com-choc), a genome-scale metabolic model of an organism or community that the file does not name: 9 reactions and 14 genes.

1. 5-Formyltetrahydrofolate cyclo-ligase (ADP-forming)
   a (6S)-5-formyltetrahydrofolate + ATP => a 5,10-methenyltetrahydrofolate + ADP + phosphate  (cytosol)
   Genes: (bin_006_contig49_153242_153436_-) or (bin_006_contig49_152850_153200_-)

2. 5,10-Methenyltetrahydrofolate 5-hydrolase(decyclizing)
   a 5,10-methenyltetrahydrofolate + H2O <=> an N10-formyltetrahydrofolate + H+  (cytosol)
   Genes: (bin_006_contig33_119163_119591_-) or (bin_006_contig33_119588_120028_-)

3. 5,10-methylenetetrahydrofolate:NADP+ oxidoreductase
   a 5,10-methylenetetrahydrofolate + NADP+ <=> a 5,10-methenyltetrahydrofolate + NADPH  (cytosol)
   Genes: (bin_006_contig33_119163_119591_-) or (bin_006_contig33_119588_120028_-)

4. 5,6,7,8-Tetrahydrofolate:NADP+ oxidoreductase
   a 7,8-dihydrofolate + NADPH + H+ => a tetrahydrofolate + NADP+  (cytosol)
   Genes: bin_006_contig64_280704_281186_+

5. glycine synthase
   glycine + a tetrahydrofolate + NAD+ => a 5,10-methylenetetrahydrofolate + ammonium + CO2 + NADH  (cytosol)

6. RXN-22438
   a 5,10-methylenetetrahydrofolate + NADH + H+ => a 5-methyltetrahydrofolate + NAD+  (cytosol)

7. methionine synthase
   L-homocysteine + a 5-methyltetrahydrofolate => L-methionine + a tetrahydrofolate  (cytosol)
   Genes: bin_006_contig62_34720_36990_-

8. 5,10-Methylenetetrahydrofolate:glycine hydroxymethyltransferase
   L-serine + a tetrahydrofolate <=> glycine + a 5,10-methylenetetrahydrofolate + H2O  (cytosol)
   Genes: (bin_006_contig52_156688_156963_-) or (bin_006_contig52_155711_155860_-) or (bin_006_contig52_155979_156704_-)

9. 5,10-Methylenetetrahydrofolate:dUMP C-methyltransferase
   a 5,10-methylenetetrahydrofolate + dUMP => dTMP + a 7,8-dihydrofolate  (cytosol)
   Genes: (bin_006_contig10_3418_3810_-) or (bin_006_contig44_46026_46382_+) or (bin_006_contig62_5298_5504_-) or (bin_006_contig62_5465_5911_-) or (bin_006_contig44_46445_46819_+)

Genes: bin_006_contig64_280704_281186_+, bin_006_contig33_119163_119591_-, bin_006_contig33_119588_120028_-, bin_006_contig52_156688_156963_-, bin_006_contig52_155711_155860_-, bin_006_contig52_155979_156704_-, bin_006_contig62_34720_36990_-, bin_006_contig49_153242_153436_-, bin_006_contig49_152850_153200_-, bin_006_contig10_3418_3810_-, bin_006_contig44_46026_46382_+, bin_006_contig62_5298_5504_-, bin_006_contig62_5465_5911_-, bin_006_contig44_46445_46819_+

Subsystem: N10-formyl-tetrahydrofolate biosynthesis